One subsystem of Lactobacillus fermentum 3872 (Tjmoutinho/Lactobacillus), a genome-scale metabolic model of Limosilactobacillus fermentum 3872: 19 reactions and 30 genes.
The model file names no subsystems; reactions are grouped by the subsystem or pathway that their identifiers have in BiGG, VMH, KEGG or MetaCyc, so a group may be only a fragment of its pathway.

reaction | equation | compartment | EC | gene rule | PMID
ATP:L-aspartate 4-phosphotransferase | ATP + L-Aspartate <=> ADP + 4-Phospho-L-aspartate | cytosol | 2.7.2.4 | (1381124_._3_._peg_._975 or 1381124_._3_._peg_._976 or 1381124_._3_._peg_._977) or 1381124_._3_._peg_._109 | -
L-Aspartate-4-semialdehyde:NADP+ oxidoreductase (phosphorylating) | NADPH + H+ + 4-Phospho-L-aspartate => NADP + Phosphate + L-Aspartate4-semialdehyde | cytosol | 1.2.1.11 | 1381124_._3_._peg_._2251 or 1381124_._3_._peg_._2251 | -
L-Homoserine:NAD+ oxidoreductase | NAD + L-Homoserine <=> NADH + H+ + L-Aspartate4-semialdehyde | cytosol | 1.1.1.3 | (1381124_._3_._peg_._2201 or 1381124_._3_._peg_._863) or (1381124_._3_._peg_._2201 or 1381124_._3_._peg_._863) | -
L-Homoserine:NADP+ oxidoreductase | NADP + L-Homoserine <=> NADPH + H+ + L-Aspartate4-semialdehyde | cytosol | 1.1.1.3 | (1381124_._3_._peg_._2201 or 1381124_._3_._peg_._863) or (1381124_._3_._peg_._2201 or 1381124_._3_._peg_._863) | -
ATP:(R)-glycerate 3-phosphotransferase | ATP + Glycerate <=> ADP + H+ + 3-Phosphoglycerate | cytosol | 2.7.1.31 | 1381124_._3_._peg_._2155 or 1381124_._3_._peg_._1613 | -
3-Phospho-D-glycerate:NAD+ 2-oxidoreductase | NAD + 3-Phosphoglycerate <=> NADH + H+ + 3-Phosphonooxypyruvate | cytosol | 1.1.1.95 | 1381124_._3_._peg_._286 or 1381124_._3_._peg_._431 or 1381124_._3_._peg_._608 | -
3-Phosphoserine:2-oxoglutarate aminotransferase | 2-Oxoglutarate + phosphoserine <=> L-Glutamate + 3-Phosphonooxypyruvate | cytosol | 2.6.1.52 | 1381124_._3_._peg_._609 | -
D-Glycerate:NADP+ 2-oxidoreductase | NADP + Glycerate <=> NADPH + H+ + Hydroxypyruvate | cytosol | 1.1.1.79, 1.1.1.81 | 1381124_._3_._peg_._821 or 1381124_._3_._peg_._821 | -
L-Serine:pyruvate aminotransferase | Pyruvate + L-Serine <=> L-Alanine + Hydroxypyruvate | cytosol | 2.6.1.51 | 1381124_._3_._peg_._972 and 1381124_._3_._peg_._972 | -
D-Glycerate:NAD+ 2-oxidoreductase | NAD + Glycerate <=> NADH + H+ + Hydroxypyruvate | cytosol | 1.1.1.26, 1.1.1.29, 1.1.1.81 | 1381124_._3_._peg_._821 or 1381124_._3_._peg_._821 or 1381124_._3_._peg_._821 | -
ATP:L-homoserine O-phosphotransferase | ATP + L-Homoserine <=> ADP + H+ + O-Phospho-L-homoserine | cytosol | 2.7.1.39 | 1381124_._3_._peg_._2202 | -
O-phospho-L-homoserine phosphate-lyase (adding water;L-threonine-forming) | H2O + O-Phospho-L-homoserine => Phosphate + L-Threonine | cytosol | 4.2.3.1, 4.2.99.2 | 1381124_._3_._peg_._2199 or 1381124_._3_._peg_._2200 | -
L-Arginine:glycine amidinotransferase | Glycine + L-Arginine <=> Ornithine + Glycocyamine | cytosol | 2.1.4.1 | 1381124_._3_._peg_._169 | -
rxn12191 | NADP + Choline <=> NADPH + H+ + Betaine aldehyde | cytosol | 1.1.1.-, 1.1.1.1 | 1381124_._3_._peg_._1412 or 1381124_._3_._peg_._1461 or 1381124_._3_._peg_._256 or 1381124_._3_._peg_._508 or 1381124_._3_._peg_._748 or 1381124_._3_._peg_._864 or 1381124_._3_._peg_._962 | -
choline dehydrogenase | NAD + Choline <=> NADH + H+ + Betaine aldehyde | cytosol | 1.1.1.1 | 1381124_._3_._peg_._1412 or 1381124_._3_._peg_._1461 or 1381124_._3_._peg_._256 or 1381124_._3_._peg_._508 or 1381124_._3_._peg_._748 or 1381124_._3_._peg_._864 or 1381124_._3_._peg_._962 | -
L-cystathionine cysteine-lyase (deaminating; 2-oxobutanoate-forming) | H2O + Cystathionine => NH3 + L-Cysteine + 2-Oxobutyrate | cytosol | 4.4.1.1 | 1381124_._3_._peg_._667 | -
L-serine hydro-lyase (adding hydrogen sulfide, L-cysteine-forming) | L-Serine + H+ + H2S <=> H2O + L-Cysteine | cytosol | 4.2.1.22 | 1381124_._3_._peg_._668 | -
5,10-Methylenetetrahydrofolate:glycine hydroxymethyltransferase | H2O + Glycine + 5-10-Methylenetetrahydrofolate <=> L-Serine + Tetrahydrofolate | cytosol | 2.1.2.1 | 1381124_._3_._peg_._2041 | -
S-aminomethyldihydrolipoylprotein:(6S)-tetrahydrofolate aminomethyltransferase (ammonia-forming) | Tetrahydrofolate + S-Aminomethyldihydrolipoylprotein => NH3 + 5-10-Methylenetetrahydrofolate + Dihydrolipolprotein | cytosol | 2.1.2.10 | 1381124_._3_._peg_._397 | -

Subsystem: Glycine, serine and threonine metabolism